# Cardiolipin Biosynthesis CL(i-13:0/i-12:0/a-21:0/a-15:0)[rac] (SMP0376712)

Organism: Homo sapiens
Category: Metabolite Pathway / Metabolic

## Reactions among these elements
1. Dihydroxyacetone phosphate + NADH => Glycerol 3-phosphate + NAD; enzyme: Glycerol-3-phosphate dehydrogenase [NAD(+)], cytoplasmic (GPD1)
2. Isotridecanoyl-CoA + Glycerol 3-phosphate => Coenzyme A + LysoPA(i-13:0/0:0); enzyme: Glycerol-3-phosphate acyltransferase (GPAM)
3. LysoPA(i-13:0/0:0) + Isododecanoyl-CoA => PA(i-13:0/i-12:0) + Coenzyme A; enzyme: 1-Acyl-sn-glycerol-3-phosphate acyltransferase epsilon (AGPAT5)
4. Cytidine triphosphate + PA(i-13:0/i-12:0) => Pyrophosphate + CDP-DG(i-13:0/i-12:0); enzyme: Phosphatidate cytidylyltransferase 2 (CDS2)
5. CDP-DG(i-13:0/i-12:0) + Glycerol 3-phosphate => PGP(i-13:0/i-12:0) + Cytidine monophosphate; enzyme: CDP-diacylglycerol--glycerol-3-phosphate 3-phosphatidyltransferase, mitochondrial (PGS1)

## Proteins
Glycerol-3-phosphate dehydrogenase [NAD(+)], cytoplasmic (GPD1, P21695); 1-Acyl-sn-glycerol-3-phosphate acyltransferase epsilon (AGPAT5, Q9NUQ2); Phosphatidate cytidylyltransferase 2 (CDS2, O95674); CDP-diacylglycerol--glycerol-3-phosphate 3-phosphatidyltransferase, mitochondrial (PGS1, Q32NB8); Phosphatidylglycerophosphatase and protein-tyrosine phosphatase 1 (PTPMT1, Q8WUK0); Cardiolipin synthase (CRLS1, Q9UJA2); Glycerol-3-phosphate acyltransferase

## Genes in the diagram
GPAM

## Metabolites
CDP-DG(a-21:0/a-15:0); CDP-DG(i-13:0/i-12:0); Coenzyme A; Cytidine monophosphate; Cytidine triphosphate; Dihydroxyacetone phosphate; Glycerol 3-phosphate; Hydrogen Ion; Isododecanoyl-CoA; Isotridecanoyl-CoA; LysoPA(i-13:0/0:0); NAD; NADH; PA(i-13:0/i-12:0); PG(16:0/16:0); PGP(i-13:0/i-12:0); Phosphate; Pyrophosphate; Water

## Description
Cardiolipin (CL) is an important component of the inner mitochondrial membrane where it constitutes about 20% of the total lipid composition. It is essential for the optimal function of numerous enzymes that are involved in mitochondrial energy metabolism (Wikipedia). Cardiolipin biosynthesis occurs mainly in the mitochondria, but there also exists an alternative synthesis route for CDP-diacylglycerol that takes place in the endoplasmic reticulum. This second route may supplement this pathway. All membrane-localized enzymes are coloured dark green in the image. First, dihydroxyacetone phosphate (or glycerone phosphate) from glycolysis is used by the cytosolic enzyme glycerol-3-phosphate dehydrogenase [NAD(+)] to synthesize sn-glycerol 3-phosphate. Second, the mitochondrial outer membrane enzyme glycerol-3-phosphate acyltransferase esterifies an acyl-group to the sn-1 position of sn-glycerol 3-phosphate to form 1-acyl-sn-glycerol 3-phosphate (lysophosphatidic acid or LPA). Third, the enzyme 1-acyl-sn-glycerol-3-phosphate acyltransferase converts LPA into phosphatidic acid (PA or 1,2-diacyl-sn-glycerol 3-phosphate) by esterifying an acyl-group to the sn-2 position of the glycerol backbone. PA is then transferred to the inner mitochondrial membrane to continue cardiolipin synthesis. Fourth, magnesium-dependent phosphatidate cytidylyltransferase catalyzes the conversion of PA into CDP-diacylglycerol. Fifth, CDP-diacylglycerol--glycerol-3-phosphate 3-phosphatidyltransferase synthesizes phosphatidylglycerophosphate (PGP). Sixth, phosphatidylglycerophosphatase and protein-tyrosine phosphatase dephosphorylates PGP to form phosphatidylglycerol (PG). Last, cardiolipin synthase catalyzes the synthesis of cardiolipin by transferring a phosphatidyl group from a second CDP-diacylglycerol to PG. It requires a divalent metal cation cofactor.

## References
PMID 16678169, PMID 21173190, PMID 22409430, PMID 16460752, PMID 24549054, PMID 7772607, PMID 14702039, PMID 17974005